GCA_013393365.1 (dienerlab/2026_strain_course): mycolate biosynthesis
Organism: an organism or community that the file does not name
79 reactions and 7 genes.

reaction | equation | compartment | EC | gene rule | PMID
rxn01355_c0: Propanoyl-CoA:carbon-dioxide ligase (ADP-forming) | ATP + H2CO3 + Propionyl-CoA => Phosphate + H+ + ADP + D-methylmalonyl-CoA | cytosol | 6.4.1.3 | AP022321_1_567 | -
rxn05324_c0: Dodecanoyl-[acyl-carrier protein]:malonyl-CoA C-acyltransferase(decarboxylating, oxoacyl- and enoyl-reducing) | H+ + NADH + (2E)-Dodecenoyl-[acp] => NAD + Dodecanoyl-ACP | cytosol | 1.3.1.9 | AP022321_1_1106 or AP022321_1_1113 | -
rxn05345_c0: dodecanoyl-[acyl-carrier-protein]:malonyl-[acyl-carrier-protein] C-acyltransferase (decarboxylating) | H+ + Dodecanoyl-ACP + Malonyl-acyl-carrierprotein- => CO2 + 3-oxotetradecanoyl-acp + ACP | cytosol | 2.3.1.179, 2.3.1.41 | AP022321_1_1101 or AP022321_1_1107 | -
rxn05342_c0: (3R)-3-Hydroxytetradecanoyl-[acyl-carrier-protein]:NADP+ oxidoreductase | NADP + HMA <=> H+ + NADPH + 3-oxotetradecanoyl-acp | cytosol | 1.1.1.100 | AP022321_1_1104 | -
rxn05349_c0: acetyl-CoA:[acyl-carrier-protein] S-acetyltransferase | Acetyl-CoA + ACP <=> CoA + Acetyl-ACP | cytosol | 2.3.1.180 | AP022321_1_1107 | -
rxn05347_c0: Acyl-[acyl-carrier-protein]:malonyl-[acyl-carrier-protein] C-acyltransferase (decarboxylating) | H+ + Malonyl-acyl-carrierprotein- + Acetyl-ACP => CO2 + Acetoacetyl-ACP + ACP | cytosol | 2.3.1.179, 2.3.1.41 | AP022321_1_1101 or AP022321_1_1107 | -
rxn05339_c0: (3R)-3-Hydroxybutanoyl-[acyl-carrier protein]:NADP+ oxidoreductase | NADP + (R)-3-Hydroxybutanoyl-[acyl-carrier protein] <=> H+ + NADPH + Acetoacetyl-ACP | cytosol | 1.1.1.100 | AP022321_1_1104 | -
rxn05465_c0: Malonyl-CoA:[acyl-carrier-protein] S-malonyltransferase | Malonyl-CoA + ACP => CoA + Malonyl-acyl-carrierprotein- | cytosol | 2.3.1.39 | AP022321_1_1105 | -
rxn05343_c0: Octanoyl-[acyl-carrier protein]:malonyl-[acyl-carrier-protein] C-acyltransferase (decarboxylating) | H+ + Octanoyl-ACP + Malonyl-acyl-carrierprotein- => CO2 + 3-oxodecanoyl-acp + ACP | cytosol | 2.3.1.179, 2.3.1.41 | AP022321_1_1101 or AP022321_1_1107 | -
rxn05338_c0: (3R)-3-Hydroxydecanoyl-[acyl-carrier-protein]:NADP+ oxidoreductase | H+ + NADPH + 3-oxodecanoyl-acp => NADP + (R)-3-Hydroxydecanoyl-[acyl-carrier protein] | cytosol | 1.1.1.100 | AP022321_1_1104 | -
rxn05333_c0: (3R)-3-Hydroxybutanoyl-[acyl-carrier-protein] hydro-lyase | (R)-3-Hydroxydecanoyl-[acyl-carrier protein] <=> H2O + (2E)-Decenoyl-[acp] | cytosol | 4.2.1.59 | - | -
rxn05327_c0: Decanoyl-[acyl-carrier protein]:malonyl-CoA C-acyltransferase(decarboxylating, oxoacyl- and enoyl-reducing) | H+ + NADH + (2E)-Decenoyl-[acp] => NAD + Decanoyl-ACP | cytosol | 1.3.1.9 | AP022321_1_1106 or AP022321_1_1113 | -
rxn05348_c0: Decanoyl-[acyl-carrier protein]:malonyl-[acyl-carrier-protein] C-acyltransferase (decarboxylating) | H+ + Decanoyl-ACP + Malonyl-acyl-carrierprotein- => CO2 + 3-oxododecanoyl-acp + ACP | cytosol | 2.3.1.179, 2.3.1.41 | AP022321_1_1101 or AP022321_1_1107 | -
rxn05340_c0: (3R)-3-Hydroxydodecanoyl-[acyl-carrier-protein]:NADP+ oxidoreductase | NADP + D-3-Hydroxydodecanoyl-[acp] <=> H+ + NADPH + 3-oxododecanoyl-acp | cytosol | 1.1.1.100 | AP022321_1_1104 | -
rxn05344_c0: Tetradecanoyl-[acyl-carrier protein]:malonyl-[acyl-carrier-protein] C-acyltransferase (decarboxylating) | H+ + Myristoyl-ACP + Malonyl-acyl-carrierprotein- => CO2 + 3-oxohexadecanoyl-acp + ACP | cytosol | 2.3.1.179, 2.3.1.41 | AP022321_1_1101 or AP022321_1_1107 | -
rxn05336_c0: (3R)-3-Hydroxypalmitoyl-[acyl-carrier-protein]:NADP+ oxidoreductase | NADP + R-3-hydroxypalmitoyl-acyl-carrierprotein- <=> H+ + NADPH + 3-oxohexadecanoyl-acp | cytosol | 1.1.1.100 | AP022321_1_1104 | -
rxn05346_c0: butyryl-[acyl-carrier protein]:malonyl-[acyl-carrier-protein] C-acyltransferase (decarboxylating) | H+ + Butyryl-ACP + Malonyl-acyl-carrierprotein- => CO2 + 3-Oxohexanoyl-[acp] + ACP | cytosol | 2.3.1.179, 2.3.1.41 | AP022321_1_1101 or AP022321_1_1107 | -
rxn05337_c0: (3R)-3-Hydroxyhexanoyl-[acyl-carrier-protein]:NADP+ oxidoreductase | NADP + D-3-Hydroxyhexanoyl-[acp] <=> H+ + NADPH + 3-Oxohexanoyl-[acp] | cytosol | 1.1.1.100 | AP022321_1_1104 | -
rxn05350_c0: hexanoyl-[acyl-carrier protein]:malonyl-[acyl-carrier-protein] C-acyltransferase (decarboxylating) | H+ + Hexanoyl-ACP + Malonyl-acyl-carrierprotein- => CO2 + 3-oxooctanoyl-acp + ACP | cytosol | 2.3.1.179, 2.3.1.41 | AP022321_1_1101 or AP022321_1_1107 | -
rxn05341_c0: (3R)-3-Hydroxyoctanoyl-[acyl-carrier-protein]:NADP+ oxidoreductase | NADP + (R)-3-Hydroxyoctanoyl-[acyl-carrier protein] <=> H+ + NADPH + 3-oxooctanoyl-acp | cytosol | 1.1.1.100 | AP022321_1_1104 | -
rxn07997_c0: 3-oxoacyl-[acyl-carrier-protein] synthase (n-C12:1) | H+ + Malonyl-acyl-carrierprotein- + cis-dec-3-enoyl-[acyl-carrier protein] => CO2 + ACP + 3-oxo-cis-dodec-5-enoyl-[acyl-carrier protein] | cytosol | 2.3.1.179, 2.3.1.41 | AP022321_1_1101 | -
rxn07987_c0: 3-oxoacyl-[acyl-carrier-protein] reductase (n-C12:1) | H+ + NADPH + 3-oxo-cis-dodec-5-enoyl-[acyl-carrier protein] <=> NADP + (R)-3-hydroxy-cis-dodec-5-enoyl-[acyl-carrier protein] | cytosol | 1.1.1.100 | AP022321_1_1104 | -
rxn07976_c0: 3-hydroxyacyl-[acyl-carrier-protein] dehydratase (n-C12:1) | (R)-3-hydroxy-cis-dodec-5-enoyl-[acyl-carrier protein] => H2O + trans-3-cis-5-dodecenoyl-[acyl-carrier protein] | cytosol | 4.2.1.59 | - | -
rxn08386_c0: enoyl-[acyl-carrier-protein] reductase (NADH) (n-C12:1) | H+ + NADH + trans-3-cis-5-dodecenoyl-[acyl-carrier protein] <=> NAD + cis-dodec-5-enoyl-[acyl-carrier protein] | cytosol | 1.3.1.9 | AP022321_1_1106 or AP022321_1_1113 | -
rxn07998_c0: 3-oxoacyl-[acyl-carrier-protein] synthase (n-C14:1) | H+ + Malonyl-acyl-carrierprotein- + cis-dodec-5-enoyl-[acyl-carrier protein] => CO2 + ACP + 3-oxo-cis-myristol-7-eoyl-[acyl-carrier protein] | cytosol | 2.3.1.179, 2.3.1.41 | AP022321_1_1101 | -
rxn07989_c0: 3-oxoacyl-[acyl-carrier-protein] reductase (n-C14:1) | H+ + NADPH + 3-oxo-cis-myristol-7-eoyl-[acyl-carrier protein] <=> NADP + (R)-3-hydroxy-cis-myristol-7-eoyl-[acyl-carrier protein] | cytosol | 1.1.1.100 | AP022321_1_1104 | -
rxn07977_c0: 3-hydroxyacyl-[acyl-carrier-protein] dehydratase (n-C14:1) | (R)-3-hydroxy-cis-myristol-7-eoyl-[acyl-carrier protein] => H2O + trans-3-cis-7-myristoleoyl-[acyl-carrier protein] | cytosol | 4.2.1.59 | - | -
rxn08390_c0: enoyl-[acyl-carrier-protein] reductase (NADH) (n-C14:1) | H+ + NADH + trans-3-cis-7-myristoleoyl-[acyl-carrier protein] <=> NAD + Tetradecenoyl-ACP | cytosol | 1.3.1.9 | AP022321_1_1106 or AP022321_1_1113 | -
rxn08000_c0: 3-oxoacyl-[acyl-carrier-protein] synthase (n-C16:1) | H+ + Malonyl-acyl-carrierprotein- + Tetradecenoyl-ACP => CO2 + ACP + 3-oxo-cis-palm-9-eoyl-[acyl-carrier protein] | cytosol | 2.3.1.179, 2.3.1.41 | AP022321_1_1101 | -
rxn07991_c0: 3-oxoacyl-[acyl-carrier-protein] reductase (n-C16:1) | H+ + NADPH + 3-oxo-cis-palm-9-eoyl-[acyl-carrier protein] <=> NADP + (R)-3-hydroxy-cis-palm-9-eoyl-[acyl-carrier protein] | cytosol | 1.1.1.100 | AP022321_1_1104 | -
rxn07978_c0: 3-hydroxyacyl-[acyl-carrier-protein] dehydratase (n-C16:1) | (R)-3-hydroxy-cis-palm-9-eoyl-[acyl-carrier protein] => H2O + trans-3-cis-9-palmitoleoyl-[acyl-carrier protein] | cytosol | 4.2.1.59 | - | -
rxn08394_c0: enoyl-[acyl-carrier-protein] reductase (NADH) (n-C16:1) | H+ + NADH + trans-3-cis-9-palmitoleoyl-[acyl-carrier protein] <=> NAD + Hexadecenoyl-ACP | cytosol | 1.3.1.9 | AP022321_1_1106 or AP022321_1_1113 | -
rxn08002_c0: 3-oxoacyl-[acyl-carrier-protein] synthase (n-C18:1) | H+ + Malonyl-acyl-carrierprotein- + Hexadecenoyl-ACP => CO2 + ACP + 3-oxo-cis-vacc-11-enoyl-[acyl-carrier protein] | cytosol | 2.3.1.179, 2.3.1.41 | AP022321_1_1101 | -
rxn07993_c0: 3-oxoacyl-[acyl-carrier-protein] reductase (n-C18:1) | H+ + NADPH + 3-oxo-cis-vacc-11-enoyl-[acyl-carrier protein] <=> NADP + (R)-3-hydroxy-cis-vacc-11-enoyl-[acyl-carrier protein] | cytosol | 1.1.1.100 | AP022321_1_1104 | -
rxn07980_c0: 3-hydroxyacyl-[acyl-carrier-protein] dehydratase (n-C18:1) | (R)-3-hydroxy-cis-vacc-11-enoyl-[acyl-carrier protein] => H2O + trans-3-cis-11-vacceoyl-[acyl-carrier protein] | cytosol | 4.2.1.59 | - | -
rxn08398_c0: enoyl-[acyl-carrier-protein] reductase (NADH) (n-C18:1) | H+ + NADH + trans-3-cis-11-vacceoyl-[acyl-carrier protein] <=> NAD + Octadecenoyl-ACP | cytosol | 1.3.1.9 | AP022321_1_1106 or AP022321_1_1113 | -
rxn08001_c0: 3-oxoacyl-[acyl-carrier-protein] synthase (n-C18:0) | H+ + Malonyl-acyl-carrierprotein- + Palmitoyl-ACP => CO2 + ACP + 3-Oxooctadecanoyl-[acyl-carrier protein] | cytosol | 2.3.1.179, 2.3.1.41 | AP022321_1_1101 | -
rxn07992_c0: 3-oxoacyl-[acyl-carrier-protein] reductase (n-C18:0) | H+ + NADPH + 3-Oxooctadecanoyl-[acyl-carrier protein] <=> NADP + R-3-Hydroxyoctadecanoyl-acyl-carrierprotein- | cytosol | 1.1.1.100 | AP022321_1_1104 | -
rxn07979_c0: 3-hydroxyacyl-[acyl-carrier-protein] dehydratase (n-C18:0) | R-3-Hydroxyoctadecanoyl-acyl-carrierprotein- => H2O + trans-octadec-2-enoyl-[acyl-carrier protein] | cytosol | 4.2.1.59 | - | -
rxn13667_c0: b-ketoacyl synthetase (Iso-C14:0) | 12 H+ + 8 NADPH + 4 Malonyl-acyl-carrierprotein- + Iso-C6:0 ACP => 4 H2O + 4 CO2 + 8 NADP + 4 ACP + Iso-C14:0 ACP | cytosol | 2.3.1.179, 2.3.1.41 | AP022321_1_1101 | -
rxn13668_c0: b-ketoacyl synthetase (Iso-C15:0) | 12 H+ + 8 NADPH + 4 Malonyl-acyl-carrierprotein- + Iso-C7:0 ACP => 4 H2O + 4 CO2 + 8 NADP + 4 ACP + iso-C15:0 ACP | cytosol | 2.3.1.179, 2.3.1.41 | AP022321_1_1101 | -
rxn13669_c0: b-ketoacyl synthetase (C15:0) | 15 H+ + 10 NADPH + 5 Malonyl-acyl-carrierprotein- + Fatty Acid (n-C5:0 ACP) => 5 H2O + 5 CO2 + 10 NADP + 5 ACP + pentadecanoyl-ACP (n-C15:0ACP) | cytosol | 2.3.1.179, 2.3.1.41 | AP022321_1_1101 | -
rxn13671_c0: b-ketoacyl synthetase (Iso-C16:0) | 15 H+ + 10 NADPH + 5 Malonyl-acyl-carrierprotein- + Iso-C6:0 ACP => 5 H2O + 5 CO2 + 10 NADP + 5 ACP + Iso-C16:0 ACP | cytosol | 2.3.1.179, 2.3.1.41 | AP022321_1_1101 | -
rxn13673_c0: b-ketoacyl synthetase (C17:0) | 18 H+ + 12 NADPH + 6 Malonyl-acyl-carrierprotein- + Fatty Acid (n-C5:0 ACP) => 6 H2O + 6 CO2 + 12 NADP + 6 ACP + heptadecanoyl-ACP (n-C17:0ACP) | cytosol | 2.3.1.179, 2.3.1.41 | AP022321_1_1101 | -
rxn05329_c0: (3R)-3-Hydroxybutanoyl-[acyl-carrier-protein] hydro-lyase | (R)-3-Hydroxybutanoyl-[acyl-carrier protein] => H2O + But-2-enoyl-[acyl-carrier protein] | cytosol | 4.2.1.59 | - | -
rxn05322_c0: Butyryl-[acyl-carrier protein]:malonyl-CoA C-acyltransferase(decarboxylating, oxoacyl- and enoyl-reducing) | H+ + NADH + But-2-enoyl-[acyl-carrier protein] => NAD + Butyryl-ACP | cytosol | 1.3.1.9 | AP022321_1_1106 or AP022321_1_1113 | -
rxn07981_c0: 3-hydroxyacyl-[acyl-carrier-protein] dehydratase (n-C4:0) | (R)-3-Hydroxyacyl-[acyl-carrier protein] <=> H2O + But-2-enoyl-[acyl-carrier protein] | cytosol | 4.2.1.59 | - | -
rxn05330_c0: (3R)-3-Hydroxybutanoyl-[acyl-carrier-protein] hydro-lyase | D-3-Hydroxyhexanoyl-[acp] <=> H2O + (2E)-Hexenoyl-[acp] | cytosol | 4.2.1.59 | - | -
rxn05326_c0: Hexanoyl-[acyl-carrier protein]:malonyl-CoA C-acyltransferase(decarboxylating, oxoacyl- and enoyl-reducing) | H+ + NADH + (2E)-Hexenoyl-[acp] => NAD + Hexanoyl-ACP | cytosol | 1.3.1.9 | AP022321_1_1106 or AP022321_1_1113 | -
rxn05332_c0: (3R)-3-Hydroxypalmitoyl-[acyl-carrier-protein] hydro-lyase | R-3-hydroxypalmitoyl-acyl-carrierprotein- <=> H2O + (2E)-Hexadecenoyl-[acp] | cytosol | 4.2.1.59 | - | -
rxn05328_c0: Hexadecanoyl-[acyl-carrier protein]:malonyl-CoA C-acyltransferase(decarboxylating, oxoacyl- and enoyl-reducing) | H+ + NADH + (2E)-Hexadecenoyl-[acp] => NAD + hexadecanoyl-acp | cytosol | 1.3.1.9 | AP022321_1_1106 or AP022321_1_1113 | -
rxn08392_c0: trans hexadecenoyl-[acp] reductase | H+ + NADH + (2E)-Hexadecenoyl-[acp] => NAD + Palmitoyl-ACP | cytosol | 1.3.1.9 | AP022321_1_1106 or AP022321_1_1113 | -
rxn05334_c0: (3R)-3-Hydroxybutanoyl-[acyl-carrier-protein] hydro-lyase | (R)-3-Hydroxyoctanoyl-[acyl-carrier protein] => H2O + (2E)-Octenoyl-[acp] | cytosol | 4.2.1.59 | - | -
rxn05325_c0: Octanoyl-[acyl-carrier protein]:malonyl-CoA C-acyltransferase(decarboxylating, oxoacyl- and enoyl-reducing) | H+ + NADH + (2E)-Octenoyl-[acp] => NAD + Octanoyl-ACP | cytosol | 1.3.1.9 | AP022321_1_1106 or AP022321_1_1113 | -
rxn05335_c0: (3R)-3-Hydroxypalmitoyl-[acyl-carrier-protein] hydro-lyase | HMA <=> H2O + (2E)-Tetradecenoyl-[acp] | cytosol | 4.2.1.59 | - | -
rxn05323_c0: Tetradecanoyl-[acyl-carrier protein]:malonyl-CoA C-acyltransferase(decarboxylating, oxoacyl- and enoyl-reducing) | H+ + NADH + (2E)-Tetradecenoyl-[acp] => NAD + Myristoyl-ACP | cytosol | 1.3.1.9 | AP022321_1_1106 or AP022321_1_1113 | -
rxn05360_c0: 4-methyl-3-oxo-hexanoyl-ACP:NADP+ oxidoreductase | H+ + NADPH + 4-methyl-3-oxo-hexanoyl-ACP <=> NADP + 4-methyl-3-hydroxy-hexanoyl-ACP | cytosol | 1.1.1.100 | AP022321_1_1104 | -
rxn05364_c0: 6-methyl-3-oxo-octanoyl-ACP:NADP+ oxidoreductase | H+ + NADPH + 6-methyl-3-oxo-octanoyl-ACP <=> NADP + 6-methyl-3-hydroxy-octanoyl-ACP | cytosol | 1.1.1.100 | AP022321_1_1104 | -
rxn05368_c0: 8-methyl-3-oxo-decanoyl-ACP:NADP+ oxidoreductase | H+ + NADPH + 8-methyl-3-oxo-decanoyl-ACP <=> NADP + 8-methyl-3-hydroxy-decanoyl-ACP | cytosol | 1.1.1.100 | AP022321_1_1104 | -
rxn05372_c0: 10-methyl-3-oxo-dodecanoyl-ACP:NADP+ oxidoreductase | H+ + NADPH + 10-methyl-3-oxo-dodecanoyl-ACP <=> NADP + 10-methyl-3-hydroxy-dodecanoyl-ACP | cytosol | 1.1.1.100 | AP022321_1_1104 | -
rxn05376_c0: 12-methyl-3-oxo-tetra-decanoyl-ACP:NADP+ oxidoreductase | H+ + NADPH + 12-methyl-3-oxo-tetra-decanoyl-ACP <=> NADP + 12-methyl-3-hydroxy-tetra-decanoyl-ACP | cytosol | 1.1.1.100 | AP022321_1_1104 | -
rxn05380_c0: 14-methyl-3-oxo-hexa-decanoyl-ACP:NADP+ oxidoreductase | H+ + NADPH + 14-methyl-3-oxo-hexa-decanoyl-ACP <=> NADP + 14-methyl-3-hydroxy-hexa-decanoyl-ACP | cytosol | 1.1.1.100 | AP022321_1_1104 | -
rxn05385_c0: 5-methyl-3-oxo-hexanoyl-ACP:NADP+ oxidoreductase | H+ + NADPH + 5-methyl-3-oxo-hexanoyl-ACP <=> NADP + 5-methyl-3-hydroxy-hexanoyl-ACP | cytosol | 1.1.1.100 | AP022321_1_1104 | -
rxn05389_c0: 7-methyl-3-oxo-octanoyl-ACP:NADP+ oxidoreductase | H+ + NADPH + 7-methyl-3-oxo-octanoyl-ACP <=> NADP + 7-methyl-3-hydroxy-octanoyl-ACP | cytosol | 1.1.1.100 | AP022321_1_1104 | -
rxn05393_c0: 9-methyl-3-oxo-decanoyl-ACP:NADP+ oxidoreductase | H+ + NADPH + 9-methyl-3-oxo-decanoyl-ACP <=> NADP + 9-methyl-3-hydroxy-decanoyl-ACP | cytosol | 1.1.1.100 | AP022321_1_1104 | -
rxn05397_c0: 11-methyl-3-oxo-dodecanoyl-ACP:NADP+ oxidoreductase | H+ + NADPH + 11-methyl-3-oxo-dodecanoyl-ACP <=> NADP + 11-methyl-3-hydroxy-dodecanoyl-ACP | cytosol | 1.1.1.100 | AP022321_1_1104 | -
rxn05401_c0: 13-methyl-3-oxo-tetra-decanoyl-ACP:NADP+ oxidoreductase | H+ + NADPH + 13-methyl-3-oxo-tetra-decanoyl-ACP <=> NADP + 13-methyl-3-hydroxy-tetra-decanoyl-ACP | cytosol | 1.1.1.100 | AP022321_1_1104 | -
rxn05405_c0: 15-methyl-3-oxo-hexa-decanoyl-ACP:NADP+ oxidoreductase | H+ + NADPH + 15-methyl-3-oxo-hexa-decanoyl-ACP <=> NADP + 15-methyl-3-hydroxy-hexa-decanoyl-ACP | cytosol | 1.1.1.100 | AP022321_1_1104 | -
rxn05410_c0: 4-methyl-3-oxo-pentanoyl-ACP:NADP+ oxidoreductase | H+ + NADPH + 4-methyl-3-oxo-pentanoyl-ACP <=> NADP + 4-methyl-3-hydroxy-pentanoyl-ACP | cytosol | 1.1.1.100 | AP022321_1_1104 | -
rxn05414_c0: 6-methyl-3-oxo-heptanoyl-ACP:NADP+ oxidoreductase | H+ + NADPH + 6-methyl-3-oxo-heptanoyl-ACP <=> NADP + 6-methyl-3-hydroxy-heptanoyl-ACP | cytosol | 1.1.1.100 | AP022321_1_1104 | -
rxn05418_c0: 8-methyl-3-oxo-nonanoyl-ACP:NADP+ oxidoreductase | H+ + NADPH + 8-methyl-3-oxo-nonanoyl-ACP <=> NADP + 8-methyl-3-hydroxy-nonanoyl-ACP | cytosol | 1.1.1.100 | AP022321_1_1104 | -
rxn05422_c0: 10-methyl-3-oxo-undecanoyl-ACP:NADP+ oxidoreductase | H+ + NADPH + 10-methyl-3-oxo-undecanoyl-ACP <=> NADP + 10-methyl-3-hydroxy-undecanoyl-ACP | cytosol | 1.1.1.100 | AP022321_1_1104 | -
rxn05426_c0: 12-methyl-3-oxo-tridecanoyl-ACP:NADP+ oxidoreductase | H+ + NADPH + 12-methyl-3-oxo-tridecanoyl-ACP <=> NADP + 12-methyl-3-hydroxy-tridecanoyl-ACP | cytosol | 1.1.1.100 | AP022321_1_1104 | -
rxn05430_c0: 14-methyl-3-oxo-pentadecanoyl-ACP:NADP+ oxidoreductase | H+ + NADPH + 14-methyl-3-oxo-pentadecanoyl-ACP <=> NADP + 14-methyl-3-hydroxy-pentadecanoyl-ACP | cytosol | 1.1.1.100 | AP022321_1_1104 | -
rxn05461_c0: 3-Hydroxyoctodecanoyl-ACP:NADP+ oxidoreductase | H+ + NADPH + 3-Oxooctodecanoyl-ACP <=> NADP + 3-Hydroxyoctodecanoyl-ACP | cytosol | 1.1.1.100 | AP022321_1_1104 | -
rxn05994_c0: acyl-[acyl-carrier-protein]:NAD+ oxidoreductase | H+ + NADH + trans-2,3-Dehydroacyl-[acyl-carrier protein] => NAD + Acyl-[acyl-carrier protein] | cytosol | 1.3.1.9 | AP022321_1_1106 or AP022321_1_1113 | -
rxn06698_c0: (3R)-3-Hydroxypalmitoyl-[acyl-carrier protein] hydro-lyase | R-3-hydroxypalmitoyl-acyl-carrierprotein- <=> H2O + 2-Hexadecenoyl-[acyl-carrier protein] | cytosol | 4.2.1.59 | - | -
rxn07579_c0: rxn07579 | H+ + NADH + (2E)-Octadecenoyl-[acp] => NAD + Stearoyl-[acyl-carrier protein] | cytosol | 1.3.1.9 | AP022321_1_1106 or AP022321_1_1113 | -
rxn14157_c0: butanoyl-CoA:carbon-dioxide ligase (ADP-forming) | 4 H+ + ATP + H2CO3 + Butyryl-CoA => Phosphate + ADP + Ethylmalonyl-CoA | cytosol | 6.4.1.3 | AP022321_1_567 | -